521006.8 (emmamglass/Bacterial_Pathogens_GENRE_Database): Fatty Acid Degradation
Organism: Neisseria gonorrhoeae NCCP11945
7 reactions and 7 genes.
The model file names no subsystems; reactions are grouped by the subsystem or pathway that their identifiers have in BiGG, VMH, KEGG or MetaCyc, so a group may be only a fragment of its pathway.
Gene identifiers with a prefix, such as std:SPPN_10495, appear to be sequence matches in KEGG and can belong to other species.

- 1-Alcohol + NAD <=> RCHO + NADH + H+ in the cytosol. primary_alcohol:NAD+ oxidoreductase (EC 1.1.1.1, 1.1.1.71), encoded by std:SPPN_10495 or nmz:NMBNZ0533_1293 or ngk:NGK_1317.
- Butyryl-CoA + FAD <=> Crotonyl-CoA + FADH2 in the cytosol. Butanoyl-CoA:oxygen 2-oxidoreductase (EC 1.3.3.6, 1.3.8.1, 1.3.99.-), encoded by fnu:FN1424 or sphz:E3D81_05400.
- H2O + Crotonyl-CoA <=> (S)-3-Hydroxybutyryl-CoA in the cytosol. Probable Enoyl-Coa Hydratase/Isomerase (EC 4.2.1.-, 4.2.1.17, 4.2.1.55), encoded by dex:HWD60_13890.
- (2E)-Dodecenoyl-CoA + FADH2 => Lauroyl-CoA + FAD in the cytosol. Lauroyl-CoA:(acceptor) 2,3-oxidoreductase (EC 1.3.3.6, 1.3.99.-, 1.3.99.13), encoded by sphz:E3D81_05400.
- (2E)-Octenoyl-CoA + FADH2 => Octanoyl-CoA + FAD in the cytosol. Octanoyl-CoA:oxygen 2-oxidoreductase (EC 1.3.3.6, 1.3.99.-, 1.3.99.13), encoded by sphz:E3D81_05400.
- (2E)-Decenoyl-CoA + FADH2 => Decanoyl-CoA + FAD in the cytosol. Decanoyl-CoA:(acceptor) 2,3-oxidoreductase (EC 1.3.3.6, 1.3.99.-, 1.3.99.13), encoded by sphz:E3D81_05400.
- Higher fatty acid + ATP + ACP <=> PPi + AMP + H+ + Acyl-[acyl-carrier protein] in the cytosol. Long-chain-fatty-acid:[acyl-carrier-protein] ligase (AMP-forming) (EC 6.2.1.20), encoded by nst:Nstercoris_01073.